Nostoc-punctiforme (paromita98/RECONSTRUCTION-OF-GENOME-SCALE-METABOLIC-MODEL): TCA cycle III (animals)
Organism: Nostoc punctiforme
24 reactions and 5 genes.

1. (S)-malate:NAD+ oxidoreductase (rxn00248_c0), EC 1.1.1.37
   NAD + L-Malate <-> H+ + NADH + Oxaloacetate  (cytosol)
   Genes: NC_010628_1_4950646_4949783

2. acetyl-CoA:oxaloacetate C-acetyltransferase (thioester-hydrolysing) (rxn00256_c0), EC 2.3.3.3, 2.3.3.16, 2.3.3.1, 4.1.3.7
   H2O + Acetyl-CoA + Oxaloacetate -> H+ + CoA + Citrate  (cytosol)
   Genes: NC_010628_1_6942510_6941401

3. citrate hydroxymutase (rxn00973_c0), EC 4.2.1.3, 4.2.1.4
   Citrate <-> Isocitrate  (cytosol)
   Genes: NC_010628_1_2352457_2355111

4. Isocitrate:NAD+ oxidoreductase (decarboxylating) (rxn00505_c0), EC 1.1.1.286, 1.1.1.41
   NAD + Isocitrate -> CO2 + NADH + 2-Oxoglutarate  (cytosol)

5. isocitrate hydro-lyase (cis-aconitate-forming) (rxn01388_c0), EC 4.2.1.3, 4.2.1.4
   Isocitrate <-> H2O + cis-Aconitate  (cytosol)
   Genes: NC_010628_1_2352457_2355111

6. citrate hydro-lyase (cis-aconitate-forming) (rxn00974_c0), EC 4.2.1.3, 4.2.1.4
   Citrate <-> H2O + cis-Aconitate  (cytosol)
   Genes: NC_010628_1_2352457_2355111

7. isocitrate hydro-lyase (cis-aconitate-forming) (rxn15280_c0), EC 4.2.1.3, 4.2.1.4
   D-threo-Isocitric acid <-> H2O + cis-Aconitate  (cytosol)
   Genes: NC_010628_1_2352457_2355111

8. isocitrate hydro-lyase (cis-aconitate-forming) (rxn15281_c0), EC 4.2.1.3, 4.2.1.4
   D-erythro-Isocitric acid <-> H2O + cis-Aconitate  (cytosol)
   Genes: NC_010628_1_2352457_2355111

9. citrate hydroxymutase (rxn15171_c0), EC 4.2.1.3, 4.2.1.4
   Citrate <-> D-threo-Isocitric acid  (cytosol)
   Genes: NC_010628_1_2352457_2355111

10. isocitrate dehydrogenase (NAD+) (rxn27955_c0), EC 1.1.1.286, 1.1.1.41
   NAD + D-threo-Isocitric acid -> CO2 + NADH + 2-Oxoglutarate  (cytosol)

11. citrate hydroxymutase (rxn15172_c0), EC 4.2.1.3, 4.2.1.4
   Citrate <-> D-erythro-Isocitric acid  (cytosol)
   Genes: NC_010628_1_2352457_2355111

12. (S)-malate hydro-lyase (fumarate-forming) (rxn00799_c0), EC 4.2.1.2
   L-Malate <-> H2O + Fumarate  (cytosol)
   Genes: NC_010628_1_3176410_3177783

13. fumarate reductase (rxn08527_c0), EC 1.3.5.1
   Fumarate + Menaquinol 8 -> Succinate + Menaquinone 8  (cytosol)
   Genes: NC_010628_1_3432224_3430503

14. Succinate:CoA ligase (ADP-forming) (rxn00285_c0), EC 6.2.1.5
   ATP + CoA + Succinate <-> Phosphate + ADP + Succinyl-CoA  (cytosol)

15. Succinate:CoA ligase (GDP-forming) (rxn00306_c0), EC 6.2.1.4
   CoA + GTP + Succinate -> Phosphate + GDP + Succinyl-CoA  (cytosol)

16. Succinate:CoA ligase (IDP-forming) (rxn00520_c0), EC 6.2.1.4
   CoA + Succinate + ITP -> Phosphate + Succinyl-CoA + IDP  (cytosol)

17. Itaconate:CoA ligase (IDP-forming) (rxn01733_c0), EC 6.2.1.4
   H+ + CoA + ITP + Itaconate <-> Phosphate + IDP + Itaconyl-CoA  (cytosol)

18. Itaconate:CoA ligase (ADP-forming) (rxn01731_c0), EC 6.2.1.5
   H+ + ATP + CoA + Itaconate <-> Phosphate + ADP + Itaconyl-CoA  (cytosol)

19. Itaconate:CoA ligase (GDP-forming) (rxn01732_c0), EC 6.2.1.4
   H+ + CoA + GTP + Itaconate <-> Phosphate + GDP + Itaconyl-CoA  (cytosol)

20. fumarate reductase complex (i.e. FRD, involved in anaerobic respiration, repressed in aerobic respiration) (rxn09272_c0), EC 1.3.5.1
   Succinate + Ubiquinone-8 -> Fumarate + Ubiquinol-8  (cytosol)
   Genes: NC_010628_1_3432224_3430503

21. fumarate reductase (rxn08528_c0), EC 1.3.5.1
   Fumarate + 2-Demethylmenaquinol 8 -> Succinate + 2-Demethylmenaquinone 8  (cytosol)
   Genes: NC_010628_1_3432224_3430503

22. Succinic dehydrogenase (rxn09417_c0), EC 1.3.5.1
   Succinate + Ubiquinone-6 -> Fumarate + Ubiquinol-6  (cytosol)
   Genes: NC_010628_1_3432224_3430503

23. succinate dehydrogenase (menaquinol 7:0 proton) (rxn13706_c0), EC 1.3.5.1
   Fumarate [cytosol] + mql7 [extracellular space] <-> Succinate [cytosol] + Menaquinone 7 [extracellular space]
   Genes: NC_010628_1_3432224_3430503

24. succinate dehydrogenase (methylmenaquinol 7: 0proton) (rxn13707_c0), EC 1.3.5.1
   Fumarate [cytosol] + methymenaquinol 7 [extracellular space] -> Succinate [cytosol] + methylmenaquinone 7 [extracellular space]
   Genes: NC_010628_1_3432224_3430503